One subsystem of AGORA 1.03 Actinobacillus pleuropneumoniae L20, a genome-scale metabolic model of Actinobacillus pleuropneumoniae L20: 7 reactions and 7 genes.

reaction | equation | compartment | EC | gene rule | PMID
3, 4-Dihydroxyphenylethyleneglycol:NAD+ Oxidoreductase | 3,4-Dihydroxymandelaldehyde + proton + Nicotinamide adenine dinucleotide - reduced <-> 3,4-Dihydroxyphenylethyleneglycol + Nicotinamide adenine dinucleotide | cytosol | 1.1.1.1 | g.1403.peg.566 or g.1403.peg.1258 | -
3-Hydroxy-L-Tyrosine Carboxy-Lyase | L-dopa + proton -> carbon dioxide + dopaminium(1+) | cytosol | 4.1.1.28 | g.1403.peg.1912 | -
Arogenate dehydrogenase (NAD+) | L-Arogenate + Nicotinamide adenine dinucleotide <-> carbon dioxide + Nicotinamide adenine dinucleotide - reduced + L-tyrosine | cytosol | - | 416269.5.peg.182 | -
L-Tyrosine Carboxy-Lyase | proton + L-tyrosine -> carbon dioxide + tyraminium | cytosol | 4.1.1.25, 4.1.1.28 | g.1403.peg.1912 | -
Tyrosine Transaminase | 2-Oxoglutarate + L-tyrosine <-> 3-(4-hydroxyphenyl)pyruvate + L-glutamate(1-) | cytosol | 2.6.1.1, 2.6.1.5, 2.6.1.57 | 416269.6.peg.734 or 416269.6.peg.2104 | -
prephenate dehydrogenase | Nicotinamide adenine dinucleotide + Prephenate -> 3-(4-hydroxyphenyl)pyruvate + carbon dioxide + Nicotinamide adenine dinucleotide - reduced | cytosol | 1.3.1.12 | 416269.5.peg.182 | -
PrephenateNADP+ oxidoreductase(decarboxylating) | Nicotinamide adenine dinucleotide phosphate + Prephenate -> 3-(4-hydroxyphenyl)pyruvate + carbon dioxide + Nicotinamide adenine dinucleotide phosphate - reduced | cytosol | 1.3.1.13 | g.1403.peg.580 | -

Subsystem: Tyrosine metabolism